Pathway: Metabolic pathways - Streptococcus equi subsp. equi 4047 (part 3 of 4)
KEGG pathway seu01100
Organism: Streptococcus equi subsp. equi 4047 (Prokaryotes > Bacteria > Bacilli > Streptococcus)
Derived from the reference map by orthology, which does not show that the pathway is active here.

## Further reactions
Decaprenol phosphate + UDP-N-acetyl-D-glucosamine <=> GlcNAc-pyrophosphoryldecaprenol. UDP-N-acetyl-D-glucosamine + Decaprenol phosphate <=> UMP + GlcNAc-pyrophosphoryldecaprenol (R12075, EC 2.7.8.35). Catalysed by UDP-GlcNAc:undecaprenyl-phosphate/decaprenyl-phosphate GlcNAc-1-phosphate transferase: SEQ_1931.
1D-myo-Inositol 3-phosphate <=> myo-Inositol. 1D-myo-Inositol 3-phosphate + H2O <=> myo-Inositol + Orthophosphate (R01187, EC 3.1.3.25). Catalysed by myo-inositol-1(or 4)-monophosphatase: SEQ_1040.
Dihydrolipoylprotein <=> Lipoylprotein. Dihydrolipoylprotein + NAD+ <=> Lipoylprotein + NADH + H+ (R03815, EC 1.8.1.4). Catalysed by dihydrolipoyl dehydrogenase: SEQ_1403.
1-Acyl-sn-glycerol 3-phosphate <=> Phosphatidate. Phosphatidate + CoA <=> 1-Acyl-sn-glycerol 3-phosphate + Acyl-CoA (R02241, EC 2.3.1.51). Catalysed by 1-acyl-sn-glycerol-3-phosphate acyltransferase: SEQ_0676.
(S)-1-Pyrroline-5-carboxylate <=> L-Proline. L-Proline + NAD+ <=> (S)-1-Pyrroline-5-carboxylate + NADH + H+ (R01248, EC 1.5.1.2). Catalysed by pyrroline-5-carboxylate reductase: SEQ_2135.
Chorismate <=> Prephenate (R01715, EC 5.4.99.5). Catalysed by chorismate mutase: SEQ_0879.
Phosphatidate <=> CDP-diacylglycerol. CTP + Phosphatidate <=> Diphosphate + CDP-diacylglycerol (R01799, EC 2.7.7.41). Catalysed by phosphatidate cytidylyltransferase: SEQ_2007.
D-Ribose 5-phosphate <=> 5-Phospho-alpha-D-ribose 1-diphosphate. ATP + D-Ribose 5-phosphate <=> AMP + 5-Phospho-alpha-D-ribose 1-diphosphate (R01049, EC 2.7.6.1). Catalysed by ribose-phosphate pyrophosphokinase: SEQ_0020, SEQ_1141.
2-Oxoadipate <=> Glutaryl-CoA. 2-Oxoadipate + CoA + NAD+ <=> Glutaryl-CoA + CO2 + NADH + H+ (R01933, EC 1.2.1.-). Catalysed by dihydrolipoyl dehydrogenase: SEQ_1403.
Malonyl-[acyl-carrier protein] + Hexadecanoyl-[acp] <=> 3-Oxostearoyl-[acp]. Hexadecanoyl-[acp] + Malonyl-[acyl-carrier protein] <=> 3-Oxostearoyl-[acp] + Acyl-carrier protein + CO2 (R07762, EC 2.3.1.179). Catalysed by 3-oxoacyl-[acyl-carrier-protein] synthase II: SEQ_0483.
3-Oxostearoyl-[acp] <=> (3R)-3-Hydroxyoctadecanoyl-[acyl-carrier protein]. 3-Oxostearoyl-[acp] + NADPH + H+ <=> (3R)-3-Hydroxyoctadecanoyl-[acyl-carrier protein] + NADP+ (R07763, EC 1.1.1.100). Catalysed by 3-oxoacyl-[acyl-carrier protein] reductase: SEQ_0482, SEQ_1668.
(3R)-3-Hydroxyoctadecanoyl-[acyl-carrier protein] <=> (2E)-Octadecenoyl-[acp]. (3R)-3-Hydroxyoctadecanoyl-[acyl-carrier protein] <=> (2E)-Octadecenoyl-[acp] + H2O (R07764, EC 2.3.1.-, 4.2.1.-). Catalysed by 3-hydroxyacyl-[acyl-carrier-protein] dehydratase: SEQ_0485.
(2E)-Octadecenoyl-[acp] <=> Octadecanoyl-[acyl-carrier protein]. (2E)-Octadecenoyl-[acp] + NADH + H+ <=> Octadecanoyl-[acyl-carrier protein] + NAD+ (R07765, EC 1.3.1.9). Catalysed by enoyl-[acyl-carrier protein] reductase II: SEQ_0480.
Octanoic acid <=> [Lipoyl-carrier protein E2]-N6-octanoyl-L-lysine. ATP + Octanoic acid + Lipoyl-carrier protein E2 <=> [Lipoyl-carrier protein E2]-N6-octanoyl-L-lysine + AMP + Diphosphate (R12429, EC 6.3.1.20). Catalysed by lipoate---protein ligase: SEQ_1402.
Retinol <=> Retinal. Retinol + NAD+ <=> Retinal + NADH + H+ (R02124, EC 1.1.1.1). Catalysed by alcohol dehydrogenase, propanol-preferring: SEQ_0046.
CoA <=> Acyl-carrier protein. CoA + Apo-[acyl-carrier protein] <=> Adenosine 3',5'-bisphosphate + Acyl-carrier protein (R01625, EC 2.7.8.7, 2.7.8.-). Catalysed by holo-[acyl-carrier protein] synthase: SEQ_0436; 4'-phosphopantetheinyl transferase: eqbC (SEQ_1244).
Butanoyl-CoA <=> Acetoacetyl-CoA. Butanoyl-CoA + Acetoacetate <=> Butanoic acid + Acetoacetyl-CoA (R01365, EC 2.8.3.9). Catalysed by acetate CoA/acetoacetate CoA-transferase alpha subunit: SEQ_1626; acetate CoA/acetoacetate CoA-transferase beta subunit: SEQ_1625.
Acetoacetyl-CoA <=> Acetoacetate. Acetoacetyl-CoA + Acetate <=> Acetoacetate + Acetyl-CoA (R01359, EC 2.8.3.8). Catalysed by acetate CoA/acetoacetate CoA-transferase alpha subunit: SEQ_1626; acetate CoA/acetoacetate CoA-transferase beta subunit: SEQ_1625.
Propanoyl-CoA <=> Propanoyl phosphate. Propanoyl-CoA + Orthophosphate <=> Propanoyl phosphate + CoA (R00921, EC 2.3.1.8). Catalysed by phosphate acetyltransferase: SEQ_1146.
L-Glutamate <=> L-Glutamine. L-Glutamine + H2O <=> L-Glutamate + Ammonia (R00256, EC 6.3.5.5). Catalysed by carbamoyl-phosphate synthase large subunit: SEQ_1313; carbamoyl-phosphate synthase small subunit: SEQ_1314.
L-Glutamate <=> D-Glutamate (R00260, EC 5.1.1.3). Catalysed by glutamate racemase: SEQ_1868.
Pyridoxine <=> Pyridoxine phosphate. ATP + Pyridoxine <=> ADP + Pyridoxine phosphate (R01909, EC 2.7.1.35). Catalysed by pyridoxine kinase: SEQ_1083, SEQ_1953.
Ammonia <=> Carbamoyl phosphate. ATP + Ammonia + HCO3- <=> ADP + Carbamoyl phosphate + H2O (R00150, EC 2.7.2.2). Catalysed by carbamate kinase: SEQ_0602.
Acetyl phosphate <=> Acetate. Acetyl phosphate + H2O <=> Acetate + Orthophosphate (R00317, EC 3.6.1.7). Catalysed by acylphosphatase: SEQ_1877.
Pyruvate <=> Acetyl-CoA. Pyruvate + CoA + NAD+ <=> Acetyl-CoA + CO2 + NADH + H+ (R00209, EC 1.2.1.104). Catalysed by pyruvate dehydrogenase E1 component subunit alpha: SEQ_1406; pyruvate dehydrogenase E1 component subunit beta: SEQ_1405; dihydrolipoyl dehydrogenase: SEQ_1403; pyruvate dehydrogenase E2 component (dihydrolipoyllysine-residue acetyltransferase): SEQ_1404.
Pyruvate <=> Acetyl-CoA. Acetyl-CoA + Formate <=> CoA + Pyruvate (R00212, EC 2.3.1.54). Catalysed by formate C-acetyltransferase: SEQ_0391.
Pyruvate <=> (S)-Lactate. (S)-Lactate + NAD+ <=> Pyruvate + NADH + H+ (R00703, EC 1.1.1.27). Catalysed by L-lactate dehydrogenase: SEQ_1169.
D-Alanine <=> D-Alanyl-D-alanine. ATP + 2 D-Alanine <=> ADP + Orthophosphate + D-Alanyl-D-alanine (R01150, EC 6.3.2.4). Catalysed by D-alanine-D-alanine ligase: SEQ_0662.
D-Alanine <=> O-D-Alanyl-poly(ribitol phosphate). ATP + D-Alanine + Poly(ribitol phosphate) <=> AMP + Diphosphate + O-D-Alanyl-poly(ribitol phosphate) (R02718, EC 6.1.1.13). Catalysed by D-alanine--poly(phosphoribitol) ligase subunit 1: SEQ_1453; D-alanine--poly(phosphoribitol) ligase subunit 2: SEQ_1451.
L-Cysteine + [Enzyme]-cysteine <=> [Enzyme]-S-sulfanylcysteine. [Enzyme]-cysteine + L-Cysteine <=> [Enzyme]-S-sulfanylcysteine + L-Alanine (R07460, EC 2.8.1.7). Catalysed by cysteine desulfurase: SEQ_0996, SEQ_1140.
Phosphoenolpyruvate <=> Pyruvate. Nucleoside triphosphate + Pyruvate <=> NDP + Phosphoenolpyruvate (R02320, EC 2.7.1.40). Catalysed by pyruvate kinase: SEQ_1012.
Oxaloacetate <=> Pyruvate. Oxaloacetate + 2 Sodium cation <=> Pyruvate + CO2 + 2 Sodium cation (R12212, EC 7.2.4.2). Catalysed by oxaloacetate decarboxylase (Na+ extruding) subunit alpha: SEQ_1197; carboxybiotin decarboxylase: SEQ_1203.
2-Oxoglutarate <=> Succinyl-CoA. 2-Oxoglutarate + CoA + NAD+ <=> Succinyl-CoA + CO2 + NADH + H+ (R08549, EC 1.2.1.105). Catalysed by dihydrolipoyl dehydrogenase: SEQ_1403.
2-Phenylacetamide <=> Phenylacetic acid. 2-Phenylacetamide + H2O <=> Phenylacetic acid + Ammonia (R02540, EC 3.5.1.4). Catalysed by amidase: SEQ_1347.
GTP <=> Guanosine 3'-diphosphate 5'-triphosphate. ATP + GTP <=> AMP + Guanosine 3'-diphosphate 5'-triphosphate (R00429, EC 2.7.6.5). Catalysed by GTP diphosphokinase / guanosine-3',5'-bis(diphosphate) 3'-diphosphatase: SEQ_2016; GTP pyrophosphokinase: SEQ_1143.
Guanosine 3',5'-bis(diphosphate) <=> GDP. Guanosine 3',5'-bis(diphosphate) + H2O <=> GDP + Diphosphate (R00336, EC 3.1.7.2). Catalysed by GTP diphosphokinase / guanosine-3',5'-bis(diphosphate) 3'-diphosphatase: SEQ_2016.
GDP <=> GTP. GTP + Pyruvate <=> GDP + Phosphoenolpyruvate (R00430, EC 2.7.1.40). Catalysed by pyruvate kinase: SEQ_1012.
Guanine <=> GMP. GMP + Diphosphate <=> Guanine + 5-Phospho-alpha-D-ribose 1-diphosphate (R01229, EC 2.4.2.22, 2.4.2.8). Catalysed by hypoxanthine phosphoribosyltransferase: SEQ_0014; xanthine phosphoribosyltransferase: SEQ_1154.
Xanthine <=> Xanthosine 5'-phosphate. Xanthosine 5'-phosphate + Diphosphate <=> Xanthine + 5-Phospho-alpha-D-ribose 1-diphosphate (R02142, EC 2.4.2.22, 2.4.2.8). Catalysed by hypoxanthine phosphoribosyltransferase: SEQ_0014; xanthine phosphoribosyltransferase: SEQ_1154.
Xanthosine 5'-phosphate <=> Xanthosine. Xanthosine 5'-phosphate + H2O <=> Xanthosine + Orthophosphate (R02719, EC 3.1.3.5). Catalysed by 5'-nucleotidase: SEQ_1278.
Xanthosine <=> Xanthine. Xanthosine + Orthophosphate <=> Xanthine + alpha-D-Ribose 1-phosphate (R02297, EC 2.4.2.1). Catalysed by purine-nucleoside phosphorylase: SEQ_1354.
dGTP <=> dGMP. dGTP + H2O <=> dGMP + Diphosphate (R01855, EC 3.6.1.-). Catalysed by XTP/dITP diphosphohydrolase: SEQ_1867.
Deoxyguanosine <=> dGMP. dGMP + H2O <=> Deoxyguanosine + Orthophosphate (R01968, EC 3.1.3.5). Catalysed by 5'-nucleotidase: SEQ_1278.
Deoxyguanosine <=> Guanine. Deoxyguanosine + Orthophosphate <=> Guanine + 2-Deoxy-D-ribose 1-phosphate (R01969, EC 2.4.2.1). Catalysed by purine-nucleoside phosphorylase: SEQ_1354.
GTP <=> dGTP. GTP + Formate <=> dGTP + CO2 + H2O (R11633, EC 1.1.98.6). Catalysed by ribonucleoside-triphosphate reductase (formate): SEQ_2146.
Dihydrofolate <=> Folate. Dihydrofolate + NAD+ <=> Folate + NADH + H+ (R02235, EC 1.5.1.3). Catalysed by dihydrofolate reductase: SEQ_1111.
Folate <=> Tetrahydrofolate. Tetrahydrofolate + 2 NAD+ <=> Folate + 2 NADH + 2 H+ (R00937, EC 1.5.1.3). Catalysed by dihydrofolate reductase: SEQ_1111.
Folinic acid <=> 5,10-Methenyltetrahydrofolate. ATP + Folinic acid + H+ <=> ADP + Orthophosphate + 5,10-Methenyltetrahydrofolate (R02301, EC 6.3.3.2). Catalysed by 5-formyltetrahydrofolate cyclo-ligase: SEQ_0274.
Tetrahydrofolate <=> 10-Formyltetrahydrofolate. L-Methionyl-tRNA + 10-Formyltetrahydrofolate <=> Tetrahydrofolate + N-Formylmethionyl-tRNA (R03940, EC 2.1.2.9). Catalysed by methionyl-tRNA formyltransferase: SEQ_1777.
Tetrahydrofolate <=> 5,10-Methenyltetrahydrofolate. 5'-Phosphoribosylglycinamide + 5,10-Methenyltetrahydrofolate + H2O <=> 5'-Phosphoribosyl-N-formylglycinamide + Tetrahydrofolate (R04326, EC 2.1.2.2). Catalysed by phosphoribosylglycinamide formyltransferase 1: SEQ_0029.
Folate <=> Tetrahydrofolate. Tetrahydrofolate + 2 NADP+ <=> Folate + 2 NADPH + 2 H+ (R00940, EC 1.5.1.3). Catalysed by dihydrofolate reductase: SEQ_1111.
Dihydrofolate <=> Folate. Dihydrofolate + NADP+ <=> Folate + NADPH + H+ (R02236, EC 1.5.1.3). Catalysed by dihydrofolate reductase: SEQ_1111.
P1,P4-Bis(5'-adenosyl)tetraphosphate <=> ADP. P1,P4-Bis(5'-adenosyl)tetraphosphate + H2O <=> 2 ADP (R00125, EC 3.6.1.41). Catalysed by bis(5'-nucleosyl)-tetraphosphatase (symmetrical): SEQ_1909.
Adenosine <=> Adenine. Adenosine + Orthophosphate <=> Adenine + alpha-D-Ribose 1-phosphate (R01561, EC 2.4.2.1). Catalysed by purine-nucleoside phosphorylase: SEQ_1354.
AMP <=> Adenine. AMP + Diphosphate <=> Adenine + 5-Phospho-alpha-D-ribose 1-diphosphate (R00190, EC 2.4.2.7). Catalysed by adenine phosphoribosyltransferase: SEQ_1425.
dATP <=> dADP. dATP + Pyruvate <=> dADP + Phosphoenolpyruvate (R01138, EC 2.7.1.40). Catalysed by pyruvate kinase: SEQ_1012.
dADP <=> dAMP. ATP + dAMP <=> ADP + dADP (R01547, EC 2.7.4.3). Catalysed by adenylate kinase: SEQ_0076.
dAMP <=> Deoxyadenosine. dAMP + H2O <=> Deoxyadenosine + Orthophosphate (R02088, EC 3.1.3.5). Catalysed by 5'-nucleotidase: SEQ_1278.
Deoxyadenosine <=> Deoxyinosine. Deoxyadenosine + H2O <=> Deoxyinosine + Ammonia (R02556, EC 3.5.4.4). Catalysed by adenosine deaminase: SEQ_0877.
Deoxyadenosine <=> Adenine. Deoxyadenosine + Orthophosphate <=> Adenine + 2-Deoxy-D-ribose 1-phosphate (R02557, EC 2.4.2.1). Catalysed by purine-nucleoside phosphorylase: SEQ_1354.
ATP <=> dATP. ATP + Formate <=> dATP + CO2 + H2O (R11634, EC 1.1.98.6). Catalysed by ribonucleoside-triphosphate reductase (formate): SEQ_2146.
L-Methionine <=> L-Methionine S-oxide. L-Methionine + Thioredoxin disulfide + H2O <=> L-Methionine S-oxide + Thioredoxin (R02025, EC 1.8.4.14). Catalysed by L-methionine (R)-S-oxide reductase: SEQ_0702.
1-(5'-Phosphoribosyl)-5-amino-4-imidazolecarboxamide <=> 5-Amino-4-imidazolecarboxyamide. 1-(5'-Phosphoribosyl)-5-amino-4-imidazolecarboxamide + Diphosphate <=> 5-Amino-4-imidazolecarboxyamide + 5-Phospho-alpha-D-ribose 1-diphosphate (R04378, EC 2.4.2.7). Catalysed by adenine phosphoribosyltransferase: SEQ_1425.
Hypoxanthine <=> Deoxyinosine. Deoxyinosine + Orthophosphate <=> Hypoxanthine + 2-Deoxy-D-ribose 1-phosphate (R02748, EC 2.4.2.1). Catalysed by purine-nucleoside phosphorylase: SEQ_1354.
IMP <=> Hypoxanthine. IMP + Diphosphate <=> Hypoxanthine + 5-Phospho-alpha-D-ribose 1-diphosphate (R01132, EC 2.4.2.8). Catalysed by hypoxanthine phosphoribosyltransferase: SEQ_0014.
IMP <=> GMP. IMP + Ammonia + NADP+ <=> GMP + NADPH + H+ (R01134, EC 1.7.1.7). Catalysed by GMP reductase: SEQ_1153.
Dimethylallyl diphosphate <=> tRNA containing 6-isopentenyladenosine. Dimethylallyl diphosphate + tRNA adenine <=> Diphosphate + tRNA containing 6-isopentenyladenosine (R01122, EC 2.5.1.75). Catalysed by tRNA dimethylallyltransferase: SEQ_1432.
3-Methyl-2-oxobutanoic acid <=> L-Valine. L-Valine + Pyruvate <=> 3-Methyl-2-oxobutanoic acid + L-Alanine (R01215, EC 2.6.1.66). Catalysed by alanine-synthesizing transaminase: SEQ_0458.
2-Oxobutanoate <=> Propanoyl-CoA. 2-Oxobutanoate + CoA <=> Propanoyl-CoA + Formate (R06987, EC 2.3.1.54). Catalysed by formate C-acetyltransferase: SEQ_0391.
D-Fructose <=> D-Fructose 6-phosphate. ATP + D-Fructose <=> ADP + D-Fructose 6-phosphate (R00760, EC 2.7.1.4). Catalysed by fructokinase: SEQ_0433.
D-Fructose 1-phosphate <=> Glycerone phosphate. D-Fructose 1-phosphate <=> Glycerone phosphate + D-Glyceraldehyde (R02568, EC 4.1.2.13). Catalysed by fructose-bisphosphate aldolase, class II: SEQ_1943.
D-Fructose 1-phosphate <=> D-Fructose 1,6-bisphosphate. ATP + D-Fructose 1-phosphate <=> ADP + D-Fructose 1,6-bisphosphate (R13203, EC 2.7.1.56). Catalysed by 1-phosphofructokinase: SEQ_1300.
D-Mannose <=> D-Mannose 6-phosphate. Protein N(pi)-phospho-L-histidine + D-Mannose <=> Protein histidine + D-Mannose 6-phosphate (R02630, EC 2.7.1.191). Catalysed by mannose PTS system EIIA component: SEQ_0873, SEQ_1375; mannose PTS system EIIAB component: SEQ_0494; mannose PTS system EIIC component: SEQ_0493; mannose PTS system EIID component: SEQ_0492, SEQ_0872, SEQ_1372.
D-Fructose <=> D-Fructose 1-phosphate. Protein N(pi)-phospho-L-histidine + D-Fructose <=> Protein histidine + D-Fructose 1-phosphate (R03232, EC 2.7.1.202). Catalysed by fructose PTS system EIIBC or EIIC component: SEQ_1299.
alpha-D-Glucose <=> beta-D-Glucose (R01602, EC 5.1.3.3). Catalysed by aldose 1-epimerase: SEQ_1965.
beta-D-Glucose <=> beta-D-Glucose 6-phosphate. ATP + beta-D-Glucose <=> ADP + beta-D-Glucose 6-phosphate (R01600, EC 2.7.1.2). Catalysed by glucokinase: SEQ_0613.
alpha-D-Glucose 6-phosphate <=> alpha-D-Glucose. Protein N(pi)-phospho-L-histidine + D-Glucose <=> Protein histidine + alpha-D-Glucose 6-phosphate (R02738, EC 2.7.1.199). Catalysed by sugar PTS system EIIA component: SEQ_0317; glucose PTS system EIICB or EIICBA component: SEQ_0316.
CMP <=> Cytidine. CMP + H2O <=> Cytidine + Orthophosphate (R00511, EC 3.1.3.5). Catalysed by 5'-nucleotidase: SEQ_1278.
Cytidine <=> Uridine. Cytidine + H2O <=> Uridine + Ammonia (R01878, EC 3.5.4.5). Catalysed by cytidine deaminase: SEQ_1060.
Cytidine <=> Cytosine. Cytidine + Orthophosphate <=> Cytosine + alpha-D-Ribose 1-phosphate (R02296, EC 2.4.2.2). Catalysed by pyrimidine-nucleoside phosphorylase: SEQ_1058.
CMP <=> Cytidine. ATP + Cytidine <=> ADP + CMP (R00513, EC 2.7.1.48). Catalysed by uridine kinase: SEQ_0699, SEQ_1434.
CMP <=> Cytidine. UTP + Cytidine <=> UDP + CMP (R00516). Catalysed by uridine kinase: SEQ_0699, SEQ_1434.
CMP <=> Cytidine. GTP + Cytidine <=> GDP + CMP (R00517, EC 2.7.1.48). Catalysed by uridine kinase: SEQ_0699, SEQ_1434.
CMP <=> Cytidine. dATP + Cytidine <=> dADP + CMP (R01548). Catalysed by uridine kinase: SEQ_0699, SEQ_1434.
CMP <=> Cytidine. dGTP + Cytidine <=> dGDP + CMP (R02091). Catalysed by uridine kinase: SEQ_0699, SEQ_1434.
CMP <=> Cytidine. dCTP + Cytidine <=> dCDP + CMP (R02371). Catalysed by uridine kinase: SEQ_0699, SEQ_1434.
CMP <=> Cytidine. dUTP + Cytidine <=> dUDP + CMP (R02372). Catalysed by uridine kinase: SEQ_0699, SEQ_1434.
CDP <=> CMP. ATP + CMP <=> ADP + CDP (R00512, EC 2.7.4.25). Catalysed by CMP/dCMP kinase: SEQ_0980.
dUDP <=> dUMP. ATP + dUMP <=> ADP + dUDP (R02098, EC 2.7.4.9). Catalysed by dTMP kinase: SEQ_1829.
dUMP <=> dCMP. dCMP + H2O <=> dUMP + Ammonia (R01663, EC 3.5.4.12). Catalysed by dCMP deaminase: SEQ_0418.
dUTP <=> UTP. UTP + Formate <=> dUTP + CO2 + H2O (R11635, EC 1.1.98.6). Catalysed by ribonucleoside-triphosphate reductase (formate): SEQ_2146.
CTP <=> dCTP. CTP + Formate <=> dCTP + CO2 + H2O (R11636, EC 1.1.98.6). Catalysed by ribonucleoside-triphosphate reductase (formate): SEQ_2146.
Glutaconyl-1-CoA <=> Crotonoyl-CoA. Glutaconyl-1-CoA <=> Crotonoyl-CoA + CO2 (R03028, EC 1.3.8.6, 7.2.4.5). Catalysed by carboxybiotin decarboxylase: SEQ_1203.
L-Serine <=> Dehydroalanine. L-Serine <=> Dehydroalanine + H2O (R00590, EC 4.3.1.17). Catalysed by L-serine dehydratase: SEQ_2209, SEQ_2210.
L-Serine <=> 5,10-Methylenetetrahydromethanopterin. L-Serine + 5,6,7,8-Tetrahydromethanopterin <=> 5,10-Methylenetetrahydromethanopterin + Glycine + H2O (R09099, EC 2.1.2.1). Catalysed by glycine hydroxymethyltransferase: SEQ_1165.
Chitobiose <=> N-Acetyl-D-glucosamine. Chitobiose + H2O <=> 2 N-Acetyl-D-glucosamine (R00022, EC 3.2.1.52). Catalysed by beta-N-acetylhexosaminidase: SEQ_0720.
Hydroxyproline <=> L-1-Pyrroline-3-hydroxy-5-carboxylate. Hydroxyproline + NAD+ <=> L-1-Pyrroline-3-hydroxy-5-carboxylate + NADH + H+ (R03291, EC 1.5.1.2). Catalysed by pyrroline-5-carboxylate reductase: SEQ_2135.
Hydroxyproline <=> L-1-Pyrroline-3-hydroxy-5-carboxylate. Hydroxyproline + NADP+ <=> L-1-Pyrroline-3-hydroxy-5-carboxylate + NADPH + H+ (R03293, EC 1.5.1.2). Catalysed by pyrroline-5-carboxylate reductase: SEQ_2135.
alpha-D-Ribose 1-phosphate <=> D-Ribose 5-phosphate (R01057, EC 5.4.2.2, 5.4.2.7). Catalysed by phosphoglucomutase: SEQ_0637, SEQ_1067; phosphopentomutase: SEQ_1355.
UMP <=> Uridine. UMP + H2O <=> Uridine + Orthophosphate (R00963, EC 3.1.3.5). Catalysed by 5'-nucleotidase: SEQ_1278.
UMP <=> Uracil. UMP + Diphosphate <=> Uracil + 5-Phospho-alpha-D-ribose 1-diphosphate (R00966, EC 2.4.2.9). Catalysed by uracil phosphoribosyltransferase: SEQ_1833; pyrimidine operon attenuation protein / uracil phosphoribosyltransferase: SEQ_1317.
UMP <=> Uridine. UTP + Uridine <=> UDP + UMP (R00967). Catalysed by uridine kinase: SEQ_0699, SEQ_1434.
UMP <=> Uridine. GTP + Uridine <=> GDP + UMP (R00968, EC 2.7.1.48). Catalysed by uridine kinase: SEQ_0699, SEQ_1434.
UMP <=> Uridine. ITP + Uridine <=> IDP + UMP (R00970). Catalysed by uridine kinase: SEQ_0699, SEQ_1434.
UMP <=> Uridine. dGTP + Uridine <=> dGDP + UMP (R01880). Catalysed by uridine kinase: SEQ_0699, SEQ_1434.
UMP <=> Uridine. dTTP + Uridine <=> dTDP + UMP (R02097). Catalysed by uridine kinase: SEQ_0699, SEQ_1434.
UMP <=> Uridine. dCTP + Uridine <=> dCDP + UMP (R02327). Catalysed by uridine kinase: SEQ_0699, SEQ_1434.
UMP <=> Uridine. dUTP + Uridine <=> dUDP + UMP (R02332). Catalysed by uridine kinase: SEQ_0699, SEQ_1434.
Thiamin diphosphate <=> Thiamin monophosphate. Thiamin diphosphate + H2O <=> Thiamin monophosphate + Orthophosphate (R00615, EC 3.6.1.-). Catalysed by ribosome biogenesis GTPase / thiamine phosphate phosphatase: SEQ_0333.
Thiamin diphosphate <=> Thiamin triphosphate. Thiamin diphosphate + ADP <=> Thiamin triphosphate + AMP (R11319, EC 2.7.4.3). Catalysed by adenylate kinase: SEQ_0076.
Inositol 1-phosphate <=> myo-Inositol. Inositol 1-phosphate + H2O <=> myo-Inositol + Orthophosphate (R01185, EC 3.1.3.25). Catalysed by myo-inositol-1(or 4)-monophosphatase: SEQ_1040.
UDP-N-acetylmuramoyl-L-alanyl-gamma-D-glutamyl-meso-2,6-diaminopimelate <=> UDP-N-acetylmuramoyl-L-alanyl-D-glutamyl-6-carboxy-L-lysyl-D-alanyl-D-alanine. ATP + UDP-N-acetylmuramoyl-L-alanyl-gamma-D-glutamyl-meso-2,6-diaminopimelate + D-Alanyl-D-alanine <=> ADP + Orthophosphate + UDP-N-acetylmuramoyl-L-alanyl-D-glutamyl-6-carboxy-L-lysyl-D-alanyl-D-alanine (R04617, EC 6.3.2.10). Catalysed by UDP-N-acetylmuramoyl-tripeptide--D-alanyl-D-alanine ligase: SEQ_0667.
UDP-N-acetylmuramoyl-L-alanyl-D-glutamyl-6-carboxy-L-lysyl-D-alanyl-D-alanine <=> Undecaprenyl-diphospho-N-acetylmuramoyl-L-alanyl-D-glutamyl-meso-2,6-diaminopimeloyl-D-alanyl-D-alanine. UDP-N-acetylmuramoyl-L-alanyl-D-glutamyl-6-carboxy-L-lysyl-D-alanyl-D-alanine + di-trans,poly-cis-Undecaprenyl phosphate <=> UMP + Undecaprenyl-diphospho-N-acetylmuramoyl-L-alanyl-D-glutamyl-meso-2,6-diaminopimeloyl-D-alanyl-D-alanine (R05630, EC 2.7.8.13). Catalysed by phospho-N-acetylmuramoyl-pentapeptide-transferase: SEQ_1802.
Undecaprenyl-diphospho-N-acetylmuramoyl-L-alanyl-D-glutamyl-meso-2,6-diaminopimeloyl-D-alanyl-D-alanine <=> Undecaprenyl-diphospho-N-acetylmuramoyl-(N-acetylglucosamine)-L-alanyl-D-glutamyl-meso-2,6-diaminopimeloyl-D-alanyl-D-alanine. Undecaprenyl-diphospho-N-acetylmuramoyl-L-alanyl-D-glutamyl-meso-2,6-diaminopimeloyl-D-alanyl-D-alanine + UDP-N-acetyl-alpha-D-glucosamine <=> Undecaprenyl-diphospho-N-acetylmuramoyl-(N-acetylglucosamine)-L-alanyl-D-glutamyl-meso-2,6-diaminopimeloyl-D-alanyl-D-alanine + UDP (R05032, EC 2.4.1.227). Catalysed by UDP-N-acetylglucosamine--N-acetylmuramyl-(pentapeptide) pyrophosphoryl-undecaprenol N-acetylglucosamine transferase: SEQ_0618.
Sucrose <=> D-Glucose + D-Fructose. Sucrose + H2O <=> D-Fructose + D-Glucose (R00801, EC 3.2.1.26). Catalysed by beta-fructofuranosidase: SEQ_0430.
(Indol-3-yl)acetamide <=> Indole-3-acetate. (Indol-3-yl)acetamide + H2O <=> Indole-3-acetate + Ammonia (R03096, EC 3.5.1.4). Catalysed by amidase: SEQ_1347.
Nicotinate D-ribonucleotide <=> Nicotinate. Nicotinate D-ribonucleotide + Diphosphate + ADP + Orthophosphate <=> Nicotinate + 5-Phospho-alpha-D-ribose 1-diphosphate + ATP + H2O + H+ (R01724, EC 6.3.4.21). Catalysed by nicotinate phosphoribosyltransferase: SEQ_1793.
Nicotinate D-ribonucleotide <=> Nicotinate D-ribonucleoside. Nicotinate D-ribonucleotide + H2O <=> Nicotinate D-ribonucleoside + Orthophosphate (R03346, EC 3.1.3.5). Catalysed by 5'-nucleotidase: SEQ_1278.
Nicotinate D-ribonucleoside <=> Nicotinate. Nicotinate D-ribonucleoside + Orthophosphate <=> Nicotinate + alpha-D-Ribose 1-phosphate + H+ (R02295, EC 2.4.2.1). Catalysed by purine-nucleoside phosphorylase: SEQ_1354.
NAD+ <=> Nicotinamide. NAD+ + H2O <=> Nicotinamide + ADP-ribose (R00102, EC 3.2.2.5). Catalysed by NAD+ glycohydrolase: SEQ_0311.
NAD+ <=> NADP+. ATP + NAD+ <=> ADP + NADP+ (R00104, EC 2.7.1.23). Catalysed by NAD+ kinase: SEQ_1144.
dGDP <=> dGTP. dGTP + Pyruvate <=> dGDP + Phosphoenolpyruvate (R01858, EC 2.7.1.40). Catalysed by pyruvate kinase: SEQ_1012.
dGDP <=> dGMP. ATP + dGMP <=> ADP + dGDP (R02090, EC 2.7.4.8). Catalysed by guanylate kinase: SEQ_1780.
dCDP <=> dCMP. ATP + dCMP <=> ADP + dCDP (R01665, EC 2.7.4.25). Catalysed by CMP/dCMP kinase: SEQ_0980.
L-Alanine <=> D-Alanine (R00401, EC 5.1.1.1). Catalysed by alanine racemase: SEQ_0437.
L-Citrulline <=> L-Arginine. L-Arginine + H2O <=> L-Citrulline + Ammonia (R00552, EC 3.5.3.6). Catalysed by arginine deiminase: SEQ_0597.
4-Guanidinobutanamide <=> 4-Guanidinobutanoate. 4-Guanidinobutanamide + H2O <=> 4-Guanidinobutanoate + Ammonia (R03180, EC 3.5.1.4). Catalysed by amidase: SEQ_1347.
Pyridoxamine phosphate <=> Pyridoxamine. ATP + Pyridoxamine <=> ADP + Pyridoxamine phosphate (R02493, EC 2.7.1.35). Catalysed by pyridoxine kinase: SEQ_1083, SEQ_1953.
O-Phospho-L-serine <=> L-Cysteine. O-Phospho-L-serine + Hydrogen sulfide <=> L-Cysteine + Orthophosphate (R07274, EC 2.5.1.47). Catalysed by cysteine synthase: SEQ_1768.
Thymine <=> Thymidine. Thymidine + Orthophosphate <=> Thymine + 2-Deoxy-D-ribose 1-phosphate (R01570, EC 2.4.2.2). Catalysed by pyrimidine-nucleoside phosphorylase: SEQ_1058.
Thymidine <=> dTMP. ATP + Thymidine <=> ADP + dTMP (R01567, EC 2.7.1.21). Catalysed by thymidine kinase: SEQ_1160.
Thymidine <=> dTMP. dTMP + H2O <=> Thymidine + Orthophosphate (R01569, EC 3.1.3.5). Catalysed by 5'-nucleotidase: SEQ_1278.
Biotin <=> Biotinyl-5'-AMP. ATP + Biotin <=> Diphosphate + Biotinyl-5'-AMP (R01074, EC 6.3.4.15). Catalysed by BirA family transcriptional regulator, biotin operon repressor / biotin---[acetyl-CoA-carboxylase] ligase: SEQ_0704.
Biotinyl-5'-AMP <=> Holo-[carboxylase]. Biotinyl-5'-AMP + Apo-[carboxylase] <=> AMP + Holo-[carboxylase] (R05145, EC 6.3.4.15). Catalysed by BirA family transcriptional regulator, biotin operon repressor / biotin---[acetyl-CoA-carboxylase] ligase: SEQ_0704.
HCO3- <=> CO2. HCO3- + H+ <=> CO2 + H2O (R10092, EC 4.2.1.1). Catalysed by carbonic anhydrase: SEQ_0298.
Starch <=> Dextrin. Starch <=> Dextrin + Maltose (R02112, EC 3.2.1.1, 3.2.1.133). Catalysed by alpha-amylase: SEQ_1595, SEQ_1949; cyclomaltodextrinase / maltogenic alpha-amylase / neopullulanase: SEQ_1447.
Starch <=> Cyclomaltodextrin (R11260, EC 2.4.1.19). Catalysed by cyclomaltodextrin glucanotransferase: amyA (SEQ_1446).
Cyclomaltodextrin <=> Maltodextrin. Cyclomaltodextrin + H2O <=> Maltodextrin (R03122, EC 3.2.1.54). Catalysed by cyclomaltodextrinase / maltogenic alpha-amylase / neopullulanase: SEQ_1447.
